Cardiolipin Biosynthesis CL(12:0/14:1(9Z)/20:1(11Z)/24:1(11Z)) (PW006766)

Organism: Saccharomyces cerevisiae S288C
Source: YMDB

Reactions of these enzymes among the pathway's metabolites
1. PA(12:0/14:1(9Z)) + Hydrogen Ion + Cytidine triphosphate => Pyrophosphate + CDP-DG(12:0/14:1(9Z)); enzyme: Phosphatidate cytidylyltransferase (CDS1), Phosphatidate cytidylyltransferase, mitochondrial (TAM41)
2. CDP-DG(12:0/14:1(9Z)) + Glycerol 3-phosphate => PGP(16:0/16:0) + Hydrogen Ion + Cytidine monophosphate; enzyme: CDP-diacylglycerol--glycerol-3-phosphate 3-phosphatidyltransferase (PGS1)
3. PGP(16:0/16:0) + water => phosphate + PG(16:0/16:0); enzyme: Phosphatidylglycerophosphatase GEP4, mitochondrial (GEP4)
4. PG(16:0/16:0) + CDP-DG(20:1(11Z)/24:1(11Z)) => Cytidine monophosphate + Hydrogen Ion + CL(12:0/14:1(9Z)/20:1(11Z)/24:1(11Z)); enzyme: Cardiolipin synthase (CRD1)
5. CL(12:0/14:1(9Z)/20:1(11Z)/24:1(11Z)) => 1-MLCL(0:0/16:0/16:0/16:0); enzyme: Cld1p (N1P9W4)
6. 2-MLCL(12:0/14:1(9Z)/20:1(11Z)/0:0) => CL(12:0/14:1(9Z)/20:1(11Z)/24:1(11Z)); enzyme: Taz1p (N1NWI7)

Proteins
Probable 1-acyl-sn-glycerol-3-phosphate acyltransferase (SLC1, YDL052C, P33333); Glycerol-3-phosphate O-acyltransferase 1 (GPT1, YBL011W, P32784); Glycerol-3-phosphate O-acyltransferase 2 (GPT2, YKR067W, P36148); Lysophospholipid acyltransferase (ALE1, YOR175C, Q08548); CDP-diacylglycerol--glycerol-3-phosphate 3-phosphatidyltransferase (PGS1, YCL004W, P25578); Phosphatidate cytidylyltransferase (CDS1, YBR029C, P38221); Cardiolipin synthase (CRD1, YDL142C, Q07560); Lipase 5 (TGL5, YOR081C, Q12043); Lipase 4 (TGL4, YKR089C, P36165); Phosphatidylglycerophosphatase GEP4, mitochondrial (GEP4, YHR100C, P38812); Taz1p (N1NWI7); Cld1p (N1P9W4); Mitochondrial distribution and morphology protein 35 (MDM35, YKL053C-A, O60200); Mitochondrial distribution and morphology protein 10 (MDM10, YAL010C, P18409); Maintenance of mitochondrial morphology protein 1 (MMM1, YLL006W, P41800); Mitochondrial distribution and morphology protein 34 (MDM34, YGL219C, P53083); Phosphatidate cytidylyltransferase, mitochondrial (TAM41, YGR046W, P53230); Protein UPS1, mitochondrial (UPS1, YLR193C, Q05776); Lysophosphatidic acid:oleoyl-CoA acyltransferase 1 (LOA1, YPR139C, Q06508); Mitochondrial distribution and morphology protein 12 (MDM12, YOL009C, Q92328)

Metabolites
Coenzyme A; Glycerol 3-phosphate; Pyrophosphate; LPA(16:0/0:0); Cytidine triphosphate; Palmityl-CoA; Dihydroxyacetone phosphate; Cytidine monophosphate; NADPH; NADP; hexadec-2-enoyl-CoA; palmitoyl-CoA; hydron; water; phosphate; PA(16:0/16:1(9Z)); CL(12:0/14:1(9Z)/20:1(11Z)/24:1(11Z)); 1-MLCL(0:0/16:0/16:0/16:0); 2-MLCL(12:0/14:1(9Z)/20:1(11Z)/0:0); CDP-DG(12:0/14:1(9Z)); CDP-DG(20:1(11Z)/24:1(11Z)); PA(12:0/14:1(9Z)); PGP(16:0/16:0); PG(16:0/16:0); Glycerone phosphate